iWV1213 (ModelSEED/ModelSEEDDatabase): Glyoxylate metabolism
Organism: an organism or community that the file does not name
6 reactions and 6 genes.

1. r64, EC 2.3.3.9
   acetyl-CoA + H2O + glyoxylate => CoA + (S)-malate  (mitochondrion)
   Genes: MC183012

2. r66, EC 4.1.3.1
   isocitrate => glyoxylate + succinate  (peroxisome)
   Genes: MC139916 or MC109398

3. r63, EC 2.3.3.9
   acetyl-CoA + H2O + glyoxylate => (S)-malate + CoA  (peroxisome)
   Genes: MC183012

4. r67, EC 1.1.1.26
   NAD(+) + glycolate <=> NADH + glyoxylate  (cytoplasm)
   Genes: MC154469 or MC155527

5. r65, EC 2.3.3.9
   H2O + acetyl-CoA + glyoxylate => CoA + (S)-malate  (cytoplasm)
   Genes: MC113678

6. r68, EC 1.1.1.26
   NAD(+) + glycerate <=> NADH + Hydroxypyruvate  (cytoplasm)
   Genes: MC154469 or MC155527